filtered-Reactions.tbl (DriesClose/Validation-PaRMMoSaHN): Bifidobacterium shunt
Organism: an organism or community that the file does not name
34 reactions and 20 genes.

reaction | equation | compartment | EC | gene rule | PMID
ATP:D-glucose 6-phosphotransferase | ATP + D-Glucose -> H+ + ADP + D-glucose-6-phosphate | cytosol | 2.7.1.1, 2.7.1.2 | EGBHEG_06615 | -
D-glucose-6-phosphate aldose-ketose-isomerase | D-glucose-6-phosphate <-> D-fructose-6-phosphate | cytosol | 5.3.1.9 | EGBHEG_08375 or EGBHEG_23370 | -
D-Fructose 6-phosphate:D-glyceraldehyde-3-phosphate glycolaldehyde transferase | D-fructose-6-phosphate + Glyceraldehyde3-phosphate <-> D-Xylulose5-phosphate + D-Erythrose4-phosphate | cytosol | 2.2.1.1 | EGBHEG_03105 or EGBHEG_07880 or EGBHEG_07930 or EGBHEG_09055 | -
D-Ribulose-5-phosphate 3-epimerase | D-Ribulose5-phosphate <-> D-Xylulose5-phosphate | cytosol | 5.1.3.1 | EGBHEG_09675 or EGBHEG_19430 or EGBHEG_25675 | -
Sedoheptulose-7-phosphate:D-glyceraldehyde-3-phosphate glycolaldehyde transferase | Glyceraldehyde3-phosphate + Sedoheptulose7-phosphate <-> ribose-5-phosphate + D-Xylulose5-phosphate | cytosol | 2.2.1.1 | EGBHEG_03105 or EGBHEG_07880 or EGBHEG_07930 or EGBHEG_09055 | -
sedoheptulose-7-phosphate:D-glyceraldehyde-3-phosphate glycolaldehydetransferase | ribose-5-phosphate + Aminofructose 6-phosphate <-> Sedoheptulose7-phosphate + Iminoerythrose 4-phosphate | cytosol | 2.2.1.1 | EGBHEG_03105 or EGBHEG_07880 or EGBHEG_07930 or EGBHEG_09055 | -
D-Sedoheptulose-7-phosphate:thiamin diphosphate glycolaldehydetransferase | TPP + Sedoheptulose7-phosphate <-> ribose-5-phosphate + 2-(1,2-Dihydroxyethyl)-TPP | cytosol | 2.2.1.1 | EGBHEG_03105 or EGBHEG_07880 or EGBHEG_07930 or EGBHEG_09055 | -
D-xylulose-5-phosphate:thiamin diphosphate glycolaldehydetransferase | TPP + D-Xylulose5-phosphate <-> Glyceraldehyde3-phosphate + 2-(1,2-Dihydroxyethyl)-TPP | cytosol | 2.2.1.1 | EGBHEG_03105 or EGBHEG_07880 or EGBHEG_07930 or EGBHEG_09055 | -
D-Glyceraldehyde-3-phosphate:NAD+ oxidoreductase(phosphorylating) | Phosphate + NAD + Glyceraldehyde3-phosphate <-> H+ + NADH + 1,3-Bisphospho-D-glycerate | cytosol | 1.2.1.12 | EGBHEG_25930 | -
ATP:3-phospho-D-glycerate 1-phosphotransferase | ATP + 3-Phosphoglycerate <-> ADP + 1,3-Bisphospho-D-glycerate | cytosol | 2.7.2.3 | EGBHEG_25935 | -
Sedoheptulose-7-phosphate:D-glyceraldehyde-3-phosphate glycolaldehyde transferase | Glyceraldehyde3-phosphate + Sedoheptulose7-phosphate <-> D-Xylulose5-phosphate + alpha-D-Ribose 5-phosphate | cytosol | 2.2.1.1 | EGBHEG_03105 or EGBHEG_07880 or EGBHEG_07930 or EGBHEG_09055 | -
beta-D-Fructose 6-phosphate:D-glyceraldehyde-3-phosphate glycolaldehyde transferase | Glyceraldehyde3-phosphate + 6-O-phosphonato-beta-D-fructofuranose <-> D-Xylulose5-phosphate + D-Erythrose4-phosphate | cytosol | 2.2.1.1 | EGBHEG_03105 or EGBHEG_07880 or EGBHEG_07930 or EGBHEG_09055 | -
sedoheptulose-7-phosphate:D-glyceraldehyde-3-phosphate glycolaldehydetransferase | Aminofructose 6-phosphate + alpha-D-Ribose 5-phosphate <-> Sedoheptulose7-phosphate + Iminoerythrose 4-phosphate | cytosol | 2.2.1.1 | EGBHEG_03105 or EGBHEG_07880 or EGBHEG_07930 or EGBHEG_09055 | -
D-Sedoheptulose-7-phosphate:thiamin diphosphate glycolaldehydetransferase | TPP + Sedoheptulose7-phosphate <-> 2-(1,2-Dihydroxyethyl)-TPP + alpha-D-Ribose 5-phosphate | cytosol | 2.2.1.1 | EGBHEG_03105 or EGBHEG_07880 or EGBHEG_07930 or EGBHEG_09055 | -
beta-D-Glucose 6-phosphate ketol-isomerase | beta-D-Glucose 6-phosphate <-> D-fructose-6-phosphate | cytosol | 5.3.1.9 | EGBHEG_08375 or EGBHEG_23370 | -
alpha-D-Glucose 6-phosphate ketol-isomerase | D-glucose-6-phosphate <-> beta-D-Glucose 6-phosphate | cytosol | 5.3.1.9 | EGBHEG_08375 or EGBHEG_23370 | -
ATP:acetate phosphotransferase | ATP + Acetate <-> ADP + Acetylphosphate | cytosol | 2.7.2.1 | EGBHEG_19490 | -
2-phospho-D-glycerate hydro-lyase (phosphoenolpyruvate-forming) | 2-Phospho-D-glycerate <-> H2O + Phosphoenolpyruvate | cytosol | 4.2.1.11 | EGBHEG_25955 | -
ATP:pyruvate 2-O-phosphotransferase | H+ + ADP + Phosphoenolpyruvate -> Pyruvate + ATP | cytosol | 2.7.1.40 | EGBHEG_06850 or EGBHEG_25260 | -
(S)-Lactate:NAD+ oxidoreductase | NAD + L-Lactate <-> H+ + Pyruvate + NADH | cytosol | 1.1.1.27 | EGBHEG_05185 or EGBHEG_11055 or EGBHEG_18560 | -
GTP:pyruvate 2-O-phosphotransferase | H+ + Phosphoenolpyruvate + GDP -> Pyruvate + GTP | cytosol | 2.7.1.40 | EGBHEG_06850 or EGBHEG_25260 | -
CTP:pyruvate 2-O-phosphotransferase | H+ + Phosphoenolpyruvate + CDP -> Pyruvate + CTP | cytosol | 2.7.1.40 | EGBHEG_06850 or EGBHEG_25260 | -
UTP:pyruvate 2-O-phosphotransferase | H+ + UDP + Phosphoenolpyruvate -> Pyruvate + UTP | cytosol | 2.7.1.40 | EGBHEG_06850 or EGBHEG_25260 | -
ITP:pyruvate 2-O-phosphotransferase | H+ + Phosphoenolpyruvate + IDP -> Pyruvate + ITP | cytosol | 2.7.1.40 | EGBHEG_06850 or EGBHEG_25260 | -
dATP:pyruvate 2-O-phosphotransferase | H+ + Phosphoenolpyruvate + dADP -> Pyruvate + dATP | cytosol | 2.7.1.40 | EGBHEG_06850 or EGBHEG_25260 | -
dGTP:pyruvate 2-O-phosphotransferase | H+ + Phosphoenolpyruvate + dGDP -> Pyruvate + dGTP | cytosol | 2.7.1.40 | EGBHEG_06850 or EGBHEG_25260 | -
NTP:pyruvate O2-phosphotransferase | H+ + Phosphoenolpyruvate + NDP -> Pyruvate + NTP | cytosol | 2.7.1.40 | EGBHEG_06850 or EGBHEG_25260 | -
2-Phospho-D-glycerate 2,3-phosphomutase | 2-Phospho-D-glycerate <-> 3-Phosphoglycerate | cytosol | 5.4.2.12 | EGBHEG_25945 | -
ATP:beta-D-glucose 6-phosphotransferase | beta-D-Glucose + ATP -> H+ + ADP + beta-D-Glucose 6-phosphate | cytosol | 2.7.1.1, 2.7.1.2 | EGBHEG_06615 | -
3-Mercaptolactate:NAD+ oxidoreductase | NAD + 3-Mercaptolactate <-> H+ + NADH + Mercaptopyruvate | cytosol | 1.1.1.27 | EGBHEG_05185 or EGBHEG_11055 or EGBHEG_18560 | -
3-Phospho-D-erythronate hydro-lyase | 3-Phospho-D-erythronate <-> H2O + Phosphoenol-4-deoxy-3-tetrulosonate | cytosol | 4.2.1.11 | EGBHEG_25955 | -
ATP:alpha-D-glucose 6-phosphotransferase | ATP + ALPHA-D-GLUCOSE -> H+ + ADP + 6-O-phosphonato-alpha-D-glucopyranose | cytosol | 2.7.1.1, 2.7.1.2 | EGBHEG_06615 | -
alpha-D-Glucose 6-phosphate ketol-isomerase | 6-O-phosphonato-alpha-D-glucopyranose <-> 6-O-phosphonato-beta-D-fructofuranose | cytosol | 5.3.1.9 | EGBHEG_08375 or EGBHEG_23370 | -
Ribulose Phosphate 3 Epimerase | L-ribulose-5-phosphate <-> L-Xylulose 5-phosphate | cytosol | 5.1.3.1 | EGBHEG_09675 or EGBHEG_19430 or EGBHEG_25675 | -